1280954.3 (emmamglass/ProbioticsAndWomensHealth): Fatty acid elongation
Organism: Hyphomonas polymorpha PS728
15 reactions and 27 genes.
The model file names no subsystems; reactions are grouped by the subsystem or pathway that their identifiers have in BiGG, VMH, KEGG or MetaCyc, so a group may be only a fragment of its pathway.
Identifiers like cij:WG74_06260 are KEGG genes, often of other species, which seem to stand in for this genome's matching genes.

reaction | equation | compartment | EC | gene rule | PMID
Acetyl-Coa C-Acyltransferase, Putative / 3-Ketoacyl-Coa Thiolase, Putative | Acetyl-CoA + Butyryl-CoA <=> 3-Oxohexanoyl-CoA + CoA | cytosol | 2.3.1.16, 2.3.1.9 | cij:WG74_06260 or hne:HNE_0959 or hne:HNE_0984 or hne:HNE_0671 or hne:HNE_2706 or hne:HNE_3065 or hne:HNE_0758 or hne:HNE_3133 or cak:Caul_3239 | -
3-Hydroxyacyl-Coa Dehydrogenase (C6:0) | NADH + H+ + 3-Oxohexanoyl-CoA <=> NAD + (S)-Hydroxyhexanoyl-CoA | cytosol | 1.1.1.211, 1.1.1.35 | hne:HNE_0672 or cbw:RR42_s3042 | -
Enoyl-Coa Hydratase (C6:0) | (S)-Hydroxyhexanoyl-CoA <=> (2E)-Hexenoyl-CoA + H2O | cytosol | 4.2.1.-, 4.2.1.17, 4.2.1.74 | hne:HNE_3284 or hne:HNE_2777 or roa:Pd630_LPD05674 or hne:HNE_0981 or hne:HNE_0672 or fal:FRAAL4766 or phb:HYN04_06210 or sch:Sphch_4000 or vap:Vapar_1778 or hne:HNE_0907 or amq:AMETH_3171 or sphg:AZE99_02115 or dex:HWD60_13890 or pla:Plav_3661 or emx:FKV68_02235 or hne:HNE_0957 | -
(3R)-3-Hydroxyacyl-CoA:NADP+ oxidoreductase | (R)-3-Hydroxyacyl-CoA + NADP <=> 3-Oxoacyl-CoA + NADPH + H+ | cytosol | 1.1.1.330, 1.1.1.36 | hne:HNE_3404 | -
3-Hydroxyacyl-Coa Dehydrogenase (C8:0) | 3-Oxooctanoyl-CoA + NADH + H+ <=> NAD + (S)-Hydroxyoctanoyl-CoA | cytosol | 1.1.1.211, 1.1.1.35 | hne:HNE_0672 or cbw:RR42_s3042 | -
Enoyl-Coa Hydratase (C8:0) | (S)-Hydroxyoctanoyl-CoA <=> H2O + (2E)-Octenoyl-CoA | cytosol | 4.2.1.17, 4.2.1.74 | hne:HNE_3284 or hne:HNE_2777 or roa:Pd630_LPD05674 or hne:HNE_0981 or hne:HNE_0672 or fal:FRAAL4766 or phb:HYN04_06210 or sch:Sphch_4000 or vap:Vapar_1778 or hne:HNE_0907 or amq:AMETH_3171 or sphg:AZE99_02115 or dex:HWD60_13890 or pla:Plav_3661 or emx:FKV68_02235 or hne:HNE_0957 | -
3-Hydroxyacyl-Coa Dehydrogenase (C12:0) | 3-Oxododecanoyl-CoA + NADH + H+ <=> NAD + (S)-3-Hydroxydodecanoyl-CoA | cytosol | 1.1.1.211, 1.1.1.35 | hne:HNE_0672 or cbw:RR42_s3042 | -
Enoyl-Coa Hydratase (C12:0) | (S)-3-Hydroxydodecanoyl-CoA <=> (2E)-Dodecenoyl-CoA + H2O | cytosol | 4.2.1.17, 4.2.1.74 | hne:HNE_3284 or hne:HNE_2777 or roa:Pd630_LPD05674 or hne:HNE_0981 or hne:HNE_0672 or fal:FRAAL4766 or phb:HYN04_06210 or sch:Sphch_4000 or vap:Vapar_1778 or hne:HNE_0907 or amq:AMETH_3171 or sphg:AZE99_02115 or dex:HWD60_13890 or pla:Plav_3661 or emx:FKV68_02235 or hne:HNE_0957 | -
3-Hydroxyacyl-Coa Dehydrogenase (C14:0) | 3-Oxotetradecanoyl-CoA + NADH + H+ <=> NAD + (S)-3-Hydroxytetradecanoyl-CoA | cytosol | 1.1.1.211, 1.1.1.35 | hne:HNE_0672 or cbw:RR42_s3042 | -
Enoyl-Coa Hydratase (C14:0) | (S)-3-Hydroxytetradecanoyl-CoA <=> (2E)-Tetradecenoyl-CoA + H2O | cytosol | 4.2.1.17, 4.2.1.74 | hne:HNE_3284 or hne:HNE_2777 or roa:Pd630_LPD05674 or hne:HNE_0981 or hne:HNE_0672 or fal:FRAAL4766 or phb:HYN04_06210 or sch:Sphch_4000 or vap:Vapar_1778 or hne:HNE_0907 or amq:AMETH_3171 or sphg:AZE99_02115 or dex:HWD60_13890 or pla:Plav_3661 or emx:FKV68_02235 or hne:HNE_0957 | -
3-Hydroxyacyl-Coa Dehydrogenase (C16:0) | 3-Oxopalmitoyl-CoA + NADH + H+ <=> NAD + (S)-3-Hydroxyhexadecanoyl-CoA | cytosol | 1.1.1.211, 1.1.1.35 | hne:HNE_0672 or cbw:RR42_s3042 | -
Enoyl-Coa Hydratase (C16:0) | (S)-3-Hydroxyhexadecanoyl-CoA <=> (2E)-Hexadecenoyl-CoA + H2O | cytosol | 4.2.1.17, 4.2.1.74 | hne:HNE_3284 or hne:HNE_2777 or roa:Pd630_LPD05674 or hne:HNE_0981 or hne:HNE_0672 or fal:FRAAL4766 or phb:HYN04_06210 or sch:Sphch_4000 or vap:Vapar_1778 or hne:HNE_0907 or amq:AMETH_3171 or sphg:AZE99_02115 or dex:HWD60_13890 or pla:Plav_3661 or emx:FKV68_02235 or hne:HNE_0957 | -
(3S)-3-Hydroxyacyl-CoA hydro-lyase | (S)-3-Hydroxyacyl-CoA <=> H2O + trans-2-Enoyl-CoA | cytosol | 4.2.1.-, 4.2.1.134, 4.2.1.17 | dex:HWD60_13890 | -
3-Hydroxyacyl-Coa Dehydrogenase (C10:0) | 3-Oxodecanoyl-CoA + NADH + H+ <=> NAD + (S)-Hydroxydecanoyl-CoA | cytosol | 1.1.1.211, 1.1.1.35 | cbw:RR42_s3042 | -
Enoyl-Coa Hydratase (C10:0) | (S)-Hydroxydecanoyl-CoA <=> (2E)-Decenoyl-CoA + H2O | cytosol | 4.2.1.17, 4.2.1.74 | hne:HNE_3284 or hne:HNE_2777 or roa:Pd630_LPD05674 or hne:HNE_0981 or hne:HNE_0672 or fal:FRAAL4766 or phb:HYN04_06210 or sch:Sphch_4000 or vap:Vapar_1778 or hne:HNE_0907 or amq:AMETH_3171 or sphg:AZE99_02115 or dex:HWD60_13890 or pla:Plav_3661 or emx:FKV68_02235 or hne:HNE_0957 | -

Genes: hne:HNE_3284, hne:HNE_2777, roa:Pd630_LPD05674, hne:HNE_0981, hne:HNE_0672, fal:FRAAL4766, phb:HYN04_06210, sch:Sphch_4000, vap:Vapar_1778, hne:HNE_0907, amq:AMETH_3171, sphg:AZE99_02115, dex:HWD60_13890, pla:Plav_3661, emx:FKV68_02235, hne:HNE_0957, cij:WG74_06260, hne:HNE_0959, hne:HNE_0984, hne:HNE_0671, hne:HNE_2706, hne:HNE_3065, hne:HNE_0758, hne:HNE_3133, cak:Caul_3239, hne:HNE_3404, cbw:RR42_s3042